KBase model GCF_000015885.1: genome-scale metabolic model of Actinobacillus pleuropneumoniae serovar 5b str. L20

The model has 1129 reactions, 1027 metabolites and 665 genes. Metabolites by compartment: cytosol 927, extracellular space 100.
The model file names no subsystems; reactions are grouped by the subsystem or pathway that their identifiers have in BiGG, VMH, KEGG or MetaCyc, so a group may be only a fragment of its pathway.

Subsystems (reactions, genes):
- Reactions with no subsystem: 203, 154
- Exchange and demand reactions: 103, 0
- Glycerophospholipid metabolism: 62, 15
- Pyrimidine metabolism: 57, 35
- Transport: 56, 46
- Purine metabolism: 50, 39
- Transport, Inner Membrane: 30, 50
- Fatty acid biosynthesis: 29, 8
- Porphyrin and chlorophyll metabolism: 21, 10
- Oxidative Phosphorylation: 20, 27
- Glycolysis / Gluconeogenesis: 19, 22
- Phenylalanine, tyrosine and tryptophan biosynthesis: 19, 17
- Ubiquinone and other terpenoid-quinone biosynthesis: 18, 17
- Lipopolysaccharide biosynthesis: 18, 15
- Fatty acid elongation: 17, 2
- Arginine and proline metabolism: 17, 11
- Cysteine and methionine metabolism: 16, 11
- Glycine, serine and threonine metabolism: 16, 17
- Amino sugar and nucleotide sugar metabolism: 16, 15
- Folate biosynthesis: 15, 12
- Pentose phosphate pathway: 15, 14
- Nicotinate and nicotinamide metabolism: 13, 9
- Terpenoid backbone biosynthesis: 12, 8
- Pyruvate metabolism: 11, 14
- Pantothenate and CoA biosynthesis: 11, 7
- Histidine metabolism: 11, 10
- Alanine, aspartate and glutamate metabolism: 10, 11
- Lipopolysaccharide Biosynthesis / Recycling: 10, 0
- Riboflavin metabolism: 9, 5
- Vitamin B6 metabolism: 9, 8
- One carbon pool by folate: 8, 5
- Inorganic Ion Transport and Metabolism: 8, 13
- Valine, leucine and isoleucine biosynthesis: 8, 6
- Lysine biosynthesis: 8, 5
- Glyoxylate and dicarboxylate metabolism: 8, 9
- Peptidoglycan biosynthesis: 7, 3
- Valine, leucine and isoleucine degradation: 7, 3
- Cofactor and Prosthetic Group Biosynthesis: 6, 7
- Pentose and glucuronate interconversions: 6, 6
- Fructose and mannose metabolism: 6, 6
- Alternate Carbon Metabolism: 6, 4
- Citrate cycle (TCA cycle): 6, 6
- Thiamine metabolism: 6, 4
- Starch and sucrose metabolism: 5, 3
- Streptomycin biosynthesis: 5, 2
- Galactose metabolism: 5, 6
- Propanoate metabolism: 5, 6
- Glutathione metabolism: 4, 8
- Fatty Acid Degradation: 4, 2
- beta-Alanine metabolism: 4, 2
- Methane metabolism: 3, 4
- Transport, extracellular: 3, 2
- Phenylalanine metabolism: 3, 4
- Nitrogen metabolism: 3, 4
- Transport, Outer Membrane Porin: 3, 6
- Citric Acid Cycle: 3, 5
- D-Glutamine and D-glutamate metabolism: 3, 3
- Biotin metabolism: 3, 4
- Glycerolipid metabolism: 3, 4
- glycerol-3-phosphate to cytochrome bo oxidase electron transfer: 2, 2
- Lipid A-core biosynthesis (E. coli K-12): 2, 4
- Taurine and hypotaurine metabolism: 2, 2
- Transport, Vacuolar: 2, 1
- Inositol phosphate metabolism: 2, 1
- Carbon fixation in photosynthetic organisms: 2, 2
- Sulfur metabolism: 2, 3
- superpathway of chorismate metabolism: 2, 1
- Lysine degradation: 2, 1
- D-Alanine metabolism: 2, 1
- aerobic respiration I (cytochrome c): 2, 5
- long-chain fatty acid activation: 2, 2
- Valine, leucine, and isoleucine metabolism: 2, 2
- S-adenosyl-L-methionine cycle I: 1, 1
- superpathway of (Kdo)2-lipid A biosynthesis: 1, 2
- (aminomethyl)phosphonate degradation: 1, 1
- Cysteine Metabolism: 1, 1
- Purine and Pyrimidine Biosynthesis: 1, 1
- glycerol degradation I: 1, 1
- Teichoic acid biosynthesis: 1, 1
- superpathway of phospholipid biosynthesis I (bacteria): 1, 3
- Peptidoglycan Metabolism: 1, 1
- Lipoic acid metabolism: 1, 1
- superoxide radicals degradation: 1, 2
- Ascorbate and aldarate metabolism: 1, 1
- TCA cycle VII (acetate-producers): 1, 1
- Polyketide sugar unit biosynthesis: 1, 1
- rubber biosynthesis: 1, 1
- glycerol degradation V: 1, 3
- heterolactic fermentation: 1, 1
- ATP biosynthesis: 1, 5
- Butanoate metabolism: 1, 2
- superpathway of methylglyoxal degradation: 1, 1
- ophiobolin F biosynthesis: 1, 1
- enterobacterial common antigen biosynthesis: 1, 1
- Quinone Biosynthesis: 1, 1
- Selenocompound metabolism: 1, 1
- L-methionine salvage from L-homocysteine: 1, 1
- Methionine and cysteine metabolism: 1, 1
- Carbon fixation pathways in prokaryotes: 1, 4
- superpathway of cytosolic glycolysis (plants), pyruvate dehydrogenase and TCA cycle: 1, 2
- Channel-type facilitator: 1, 2
- Nucleotide Metabolism: 1, 1
- superpathway of histidine, purine, and pyrimidine biosynthesis: 1, 1
- sedoheptulose bisphosphate bypass: 1, 1
- superpathway of purine nucleotides de novo biosynthesis II: 1, 1
- pentose phosphate pathway (oxidative branch) I: 1, 1
- Fatty acid activation: 1, 2
- Alanine and Aspartate Metabolism: 1, 0
- L-lysine biosynthesis I: 1, 0
- Lipids: 1, 0
- Fatty acid synthesis: 1, 0
- Threonine and Lysine Metabolism: 1, 0
- L-leucine degradation I: 1, 0

Biomass reaction GramNegativeBiomass auto biomass: 35.5403 H2O + 40.1102 ATP + 0.00309647 NAD + 0.00309647 NADP + 0.00309647 CoA + 0.00309647 FAD + 0.00309647 Pyridoxal phosphate + 0.00309647 S-Adenosyl-L-methionine + 0.219088 L-Glutamate + 0.00309647 Heme + 0.00309647 Mn2+ + 0.50987 Glycine + 0.00309647 Zn2+ + 0.427934 L-Alanine + 0.135407 GTP + 0.285438 L-Lysine + 0.200831 L-Aspartate + 0.00309647 GSH + 0.00309647 Sulfate + 0.246697 L-Arginine + 0.0841036 CTP + 0.219088 L-Glutamine + 0.179456 L-Serine + 0.00309647 TPP + 0.00309647 Cu2+ + 0.127801 L-Methionine + 0.0908319 UTP + 0.00309647 Ca2+ + 0.0472019 L-Tryptophan + 0.154519 L-Phenylalanine + 0.120677 L-Tyrosine + 0.0761465 L-Cysteine + 0.00309647 Tetrahydrofolate + 0.00309647 Cl- + 0.375389 L-Leucine + 0.01881 dATP + 0.00309647 Putrescine + 0.0792636 L-Histidine + 0.184355 L-Proline + 0.200831 L-Asparagine + 0.00309647 Co2+ + 0.352233 L-Valine + 0.211073 L-Threonine + 0.00309647 Calomide + 0.00309647 10-Formyltetrahydrofolate + 0.00309647 K+ + 0.00309647 Riboflavin + 0.0132343 dGTP + 0.00309647 Mg + 0.00309647 Spermidine + 0.241799 L-Isoleucine + 0.00309647 5-Methyltetrahydrofolate + 0.0132343 dCTP + 0.01881 TTP + 0.00309647 Siroheme + 0.0250106 Bactoprenyl diphosphate + 0.00309647 Fe2+ + 0.00309647 fe3 + 0.00309647 ACP + 0.00309647 2-Demethylmenaquinone 8 + 0.0250106 core oligosaccharide lipid A + 0.00309647 Menaquinone 8 + 0.010648 phosphatidylethanolamine dioctadecanoyl + 0.010648 Phosphatidylglycerol dioctadecanoyl + 0.00309647 Ubiquinone-8 + 0.0250106 Peptidoglycan polymer (n subunits) + 0.010648 Diisoheptadecanoylphosphatidylethanolamine + 0.010648 Dianteisoheptadecanoylphosphatidylethanolamine + 0.010648 Diisoheptadecanoylphosphatidylglycerol + 0.010648 Dianteisoheptadecanoylphosphatidylglycerol + 0.010648 Stearoylcardiolipin (B. subtilis) + 0.010648 Isoheptadecanoylcardiolipin (B. subtilis) + 0.010648 Anteisoheptadecanoylcardiolipin (B. subtilis) + Protein biosynthesis + DNA replication + RNA transcription => 40 ADP + 39.9969 Phosphate + 0.484607 PPi + 40 H+ + 0.00309647 Dimethylbenzimidazole + 0.00309647 Cobinamide + Biomass + 0.00309647 apo-ACP + 0.0250106 Peptidoglycan polymer (n-1 subunits)